A KEGG organism pathway
Organism: Glaesserella parasuis ZJ0906 (Prokaryotes > Bacteria > other Gammaproteobacteria > Glaesserella)
The steps and any description are KEGG's general ones. This genome's genes are matched to them by orthology.

[Reaction sequence 1]
1) Acetyl-CoA <=> Acetyl phosphate. Acetyl-CoA + Orthophosphate <=> CoA + Acetyl phosphate (R00230, EC 2.3.1.8). Catalysed by phosphate acetyltransferase: K756_04460.
2) Acetyl phosphate <=> Acetate. ATP + Acetate <=> ADP + Acetyl phosphate (R00315, EC 2.7.2.1). Catalysed by acetate kinase: K756_04465.

[Further reactions]
Taurine => 5-L-Glutamyl-taurine. (5-L-Glutamyl)-peptide + Taurine <=> Peptide + 5-L-Glutamyl-taurine (R01687, EC 2.3.2.2). Catalysed by gamma-glutamyltranspeptidase / glutathione hydrolase: K756_11830.
L-Alanine <=> Pyruvate. L-Alanine + NAD+ + H2O <=> Pyruvate + Ammonia + NADH + H+ (R00396, EC 1.4.1.1). Catalysed by alanine dehydrogenase: K756_09030.

The pathway described above: Taurine and hypotaurine metabolism - Glaesserella parasuis ZJ0906
KEGG pathway hpaz00430
Class: Metabolism > Metabolism of other amino acids

[Modules complete in this genome]
Phosphate acetyltransferase-acetate kinase pathway, acetyl-CoA => acetate (M00579)
